Fatty acid metabolism - Antarcticibacterium arcticum
KEGG pathway anp01212
Organism: Antarcticibacterium arcticum (Prokaryotes > Bacteria > Bacteroidota > Antarcticibacterium)
Projected from a reference pathway through KEGG orthologs, so not all of it need apply to this organism.
Class: Pathway map

## Fatty acid biosynthesis, elongation (module M00083, complete in this genome)
(1) Acetyl-[acyl-carrier protein] + Malonyl-[acyl-carrier protein] => Acetoacetyl-[acp]. Acetyl-[acyl-carrier protein] + Malonyl-[acyl-carrier protein] <=> Acetoacetyl-[acp] + CO2 + Acyl-carrier protein (R04355, EC 2.3.1.179, 2.3.1.41). Catalysed by 3-oxoacyl-[acyl-carrier-protein] synthase I: FK178_04080, FK178_04375; 3-oxoacyl-[acyl-carrier-protein] synthase II: FK178_04360, FK178_11430, fabF (FK178_11920).
(2) Acetoacetyl-[acp] => (3R)-3-Hydroxybutanoyl-[acyl-carrier protein]. (3R)-3-Hydroxybutanoyl-[acyl-carrier protein] + NADP+ <=> Acetoacetyl-[acp] + NADPH + H+ (R04533, EC 1.1.1.100). Catalysed by 3-oxoacyl-[acyl-carrier protein] reductase: FK178_03445, fabG (FK178_03685), fabG (FK178_04395), FK178_04620.
(3) (3R)-3-Hydroxybutanoyl-[acyl-carrier protein] => But-2-enoyl-[acyl-carrier protein]. (3R)-3-Hydroxybutanoyl-[acyl-carrier protein] <=> But-2-enoyl-[acyl-carrier protein] + H2O (R04428, EC 4.2.1.59). Catalysed by 3-hydroxyacyl-[acyl-carrier-protein] dehydratase: FK178_04085, FK178_04340; UDP-3-O-[3-hydroxymyristoyl] N-acetylglucosamine deacetylase / 3-hydroxyacyl-[acyl-carrier-protein] dehydratase: FK178_03655.
(4) But-2-enoyl-[acyl-carrier protein] => Butyryl-[acp]. Butyryl-[acp] + NAD+ <=> But-2-enoyl-[acyl-carrier protein] + NADH + H+ (R04429, EC 1.3.1.9). Catalysed by enoyl-[acyl-carrier protein] reductase I: FK178_01040; enoyl-[acyl-carrier protein] reductase II: FK178_07050. Alternatively: Butyryl-[acp] + NADP+ <=> But-2-enoyl-[acyl-carrier protein] + NADPH + H+ (R04430, EC 1.3.1.10, 1.3.1.104). Catalysed by enoyl-[acyl-carrier protein] reductase I: FK178_01040; enoyl-[acyl-carrier protein] reductase III: FK178_04090.
(5) Butyryl-[acp] + Malonyl-[acyl-carrier protein] => 3-Oxohexanoyl-[acp]. Butyryl-[acp] + Malonyl-[acyl-carrier protein] <=> 3-Oxohexanoyl-[acp] + CO2 + Acyl-carrier protein (R04952, EC 2.3.1.179, 2.3.1.41). Catalysed by 3-oxoacyl-[acyl-carrier-protein] synthase I: FK178_04080, FK178_04375; 3-oxoacyl-[acyl-carrier-protein] synthase II: FK178_04360, FK178_11430, fabF.
(6) 3-Oxohexanoyl-[acp] => (3R)-3-Hydroxyhexanoyl-[acyl-carrier protein]. (3R)-3-Hydroxyhexanoyl-[acyl-carrier protein] + NADP+ <=> 3-Oxohexanoyl-[acp] + NADPH + H+ (R04953, EC 1.1.1.100). Catalysed by 3-oxoacyl-[acyl-carrier protein] reductase: FK178_03445, fabG, FK178_04620.
(7) (3R)-3-Hydroxyhexanoyl-[acyl-carrier protein] => trans-Hex-2-enoyl-[acp]. (3R)-3-Hydroxyhexanoyl-[acyl-carrier protein] <=> trans-Hex-2-enoyl-[acp] + H2O (R04954, EC 4.2.1.59). Catalysed by 3-hydroxyacyl-[acyl-carrier-protein] dehydratase: FK178_04085, FK178_04340; UDP-3-O-[3-hydroxymyristoyl] N-acetylglucosamine deacetylase / 3-hydroxyacyl-[acyl-carrier-protein] dehydratase: FK178_03655.
(8) trans-Hex-2-enoyl-[acp] => Hexanoyl-[acp]. Hexanoyl-[acp] + NAD+ <=> trans-Hex-2-enoyl-[acp] + NADH + H+ (R04955, EC 1.3.1.9). Catalysed by enoyl-[acyl-carrier protein] reductase I: FK178_01040; enoyl-[acyl-carrier protein] reductase II: FK178_07050. Alternatively: Hexanoyl-[acp] + NADP+ <=> trans-Hex-2-enoyl-[acp] + NADPH + H+ (R04956, EC 1.3.1.10, 1.3.1.104). Catalysed by enoyl-[acyl-carrier protein] reductase I: FK178_01040; enoyl-[acyl-carrier protein] reductase III: FK178_04090.
(9) Hexanoyl-[acp] + Malonyl-[acyl-carrier protein] => 3-Oxooctanoyl-[acp]. Hexanoyl-[acp] + Malonyl-[acyl-carrier protein] <=> 3-Oxooctanoyl-[acp] + CO2 + Acyl-carrier protein (R04957, EC 2.3.1.179, 2.3.1.41). Catalysed by 3-oxoacyl-[acyl-carrier-protein] synthase I: FK178_04080, FK178_04375; 3-oxoacyl-[acyl-carrier-protein] synthase II: FK178_04360, FK178_11430, fabF.
(10) 3-Oxooctanoyl-[acp] => (3R)-3-Hydroxyoctanoyl-[acyl-carrier protein]. (3R)-3-Hydroxyoctanoyl-[acyl-carrier protein] + NADP+ <=> 3-Oxooctanoyl-[acp] + NADPH + H+ (R04536, EC 1.1.1.100). Catalysed by 3-oxoacyl-[acyl-carrier protein] reductase: FK178_03445, fabG, FK178_04620.
(11) (3R)-3-Hydroxyoctanoyl-[acyl-carrier protein] => trans-Oct-2-enoyl-[acp]. (3R)-3-Hydroxyoctanoyl-[acyl-carrier protein] <=> trans-Oct-2-enoyl-[acp] + H2O (R04537, EC 4.2.1.59). Catalysed by 3-hydroxyacyl-[acyl-carrier-protein] dehydratase: FK178_04085, FK178_04340; UDP-3-O-[3-hydroxymyristoyl] N-acetylglucosamine deacetylase / 3-hydroxyacyl-[acyl-carrier-protein] dehydratase: FK178_03655.
(12) trans-Oct-2-enoyl-[acp] => Octanoyl-[acp]. Octanoyl-[acp] + NAD+ <=> trans-Oct-2-enoyl-[acp] + NADH + H+ (R04958, EC 1.3.1.9). Catalysed by enoyl-[acyl-carrier protein] reductase I: FK178_01040; enoyl-[acyl-carrier protein] reductase II: FK178_07050. Alternatively: Octanoyl-[acp] + NADP+ <=> trans-Oct-2-enoyl-[acp] + NADPH + H+ (R04959, EC 1.3.1.10, 1.3.1.104). Catalysed by enoyl-[acyl-carrier protein] reductase I: FK178_01040; enoyl-[acyl-carrier protein] reductase III: FK178_04090.
(13) Octanoyl-[acp] + Malonyl-[acyl-carrier protein] => 3-Oxodecanoyl-[acp]. Octanoyl-[acp] + Malonyl-[acyl-carrier protein] <=> 3-Oxodecanoyl-[acp] + CO2 + Acyl-carrier protein (R04960, EC 2.3.1.179, 2.3.1.41). Catalysed by 3-oxoacyl-[acyl-carrier-protein] synthase I: FK178_04080, FK178_04375; 3-oxoacyl-[acyl-carrier-protein] synthase II: FK178_04360, FK178_11430, fabF.
(14) 3-Oxodecanoyl-[acp] => (3R)-3-Hydroxydecanoyl-[acyl-carrier protein]. (3R)-3-Hydroxydecanoyl-[acyl-carrier protein] + NADP+ <=> 3-Oxodecanoyl-[acp] + NADPH (R04534, EC 1.1.1.100). Catalysed by 3-oxoacyl-[acyl-carrier protein] reductase: FK178_03445, fabG, FK178_04620.
(15) (3R)-3-Hydroxydecanoyl-[acyl-carrier protein] => trans-Dec-2-enoyl-[acp]. (3R)-3-Hydroxydecanoyl-[acyl-carrier protein] <=> trans-Dec-2-enoyl-[acp] + H2O (R04535, EC 4.2.1.59). Catalysed by 3-hydroxyacyl-[acyl-carrier-protein] dehydratase: FK178_04085, FK178_04340; UDP-3-O-[3-hydroxymyristoyl] N-acetylglucosamine deacetylase / 3-hydroxyacyl-[acyl-carrier-protein] dehydratase: FK178_03655.
(16) trans-Dec-2-enoyl-[acp] => Decanoyl-[acp]. Decanoyl-[acp] + NAD+ <=> trans-Dec-2-enoyl-[acp] + NADH + H+ (R04961, EC 1.3.1.9). Catalysed by enoyl-[acyl-carrier protein] reductase I: FK178_01040; enoyl-[acyl-carrier protein] reductase II: FK178_07050. Alternatively: Decanoyl-[acp] + NADP+ <=> trans-Dec-2-enoyl-[acp] + NADPH + H+ (R04962, EC 1.3.1.10, 1.3.1.104). Catalysed by enoyl-[acyl-carrier protein] reductase I: FK178_01040; enoyl-[acyl-carrier protein] reductase III: FK178_04090.
(17) Decanoyl-[acp] + Malonyl-[acyl-carrier protein] => 3-Oxododecanoyl-[acp]. Decanoyl-[acp] + Malonyl-[acyl-carrier protein] <=> 3-Oxododecanoyl-[acp] + CO2 + Acyl-carrier protein (R04963, EC 2.3.1.179, 2.3.1.41). Catalysed by 3-oxoacyl-[acyl-carrier-protein] synthase I: FK178_04080, FK178_04375; 3-oxoacyl-[acyl-carrier-protein] synthase II: FK178_04360, FK178_11430, fabF.
(18) 3-Oxododecanoyl-[acp] => (3R)-3-Hydroxydodecanoyl-[acyl-carrier protein]. (3R)-3-Hydroxydodecanoyl-[acyl-carrier protein] + NADP+ <=> 3-Oxododecanoyl-[acp] + NADPH + H+ (R04964, EC 1.1.1.100). Catalysed by 3-oxoacyl-[acyl-carrier protein] reductase: FK178_03445, fabG, FK178_04620.
(19) (3R)-3-Hydroxydodecanoyl-[acyl-carrier protein] => trans-Dodec-2-enoyl-[acp]. (3R)-3-Hydroxydodecanoyl-[acyl-carrier protein] <=> trans-Dodec-2-enoyl-[acp] + H2O (R04965, EC 4.2.1.59). Catalysed by 3-hydroxyacyl-[acyl-carrier-protein] dehydratase: FK178_04085, FK178_04340; UDP-3-O-[3-hydroxymyristoyl] N-acetylglucosamine deacetylase / 3-hydroxyacyl-[acyl-carrier-protein] dehydratase: FK178_03655.
(20) trans-Dodec-2-enoyl-[acp] => Dodecanoyl-[acyl-carrier protein]. Dodecanoyl-[acyl-carrier protein] + NAD+ <=> trans-Dodec-2-enoyl-[acp] + NADH + H+ (R04724, EC 1.3.1.9). Catalysed by enoyl-[acyl-carrier protein] reductase I: FK178_01040; enoyl-[acyl-carrier protein] reductase II: FK178_07050. Alternatively: Dodecanoyl-[acyl-carrier protein] + NADP+ <=> trans-Dodec-2-enoyl-[acp] + NADPH + H+ (R04725, EC 1.3.1.10, 1.3.1.104). Catalysed by enoyl-[acyl-carrier protein] reductase I: FK178_01040; enoyl-[acyl-carrier protein] reductase III: FK178_04090.
(21) Dodecanoyl-[acyl-carrier protein] + Malonyl-[acyl-carrier protein] => 3-Oxotetradecanoyl-[acp]. Dodecanoyl-[acyl-carrier protein] + Malonyl-[acyl-carrier protein] <=> 3-Oxotetradecanoyl-[acp] + CO2 + Acyl-carrier protein (R04726, EC 2.3.1.179, 2.3.1.41). Catalysed by 3-oxoacyl-[acyl-carrier-protein] synthase I: FK178_04080, FK178_04375; 3-oxoacyl-[acyl-carrier-protein] synthase II: FK178_04360, FK178_11430, fabF.
(22) 3-Oxotetradecanoyl-[acp] => (3R)-3-Hydroxytetradecanoyl-[acyl-carrier protein]. (3R)-3-Hydroxytetradecanoyl-[acyl-carrier protein] + NADP+ <=> 3-Oxotetradecanoyl-[acp] + NADPH + H+ (R04566, EC 1.1.1.100). Catalysed by 3-oxoacyl-[acyl-carrier protein] reductase: FK178_03445, fabG, FK178_04620.
(23) (3R)-3-Hydroxytetradecanoyl-[acyl-carrier protein] => trans-Tetradec-2-enoyl-[acp]. (3R)-3-Hydroxytetradecanoyl-[acyl-carrier protein] <=> trans-Tetradec-2-enoyl-[acp] + H2O (R04568, EC 4.2.1.59). Catalysed by 3-hydroxyacyl-[acyl-carrier-protein] dehydratase: FK178_04085, FK178_04340; UDP-3-O-[3-hydroxymyristoyl] N-acetylglucosamine deacetylase / 3-hydroxyacyl-[acyl-carrier-protein] dehydratase: FK178_03655.
(24) trans-Tetradec-2-enoyl-[acp] => Tetradecanoyl-[acp]. Tetradecanoyl-[acp] + NAD+ <=> trans-Tetradec-2-enoyl-[acp] + NADH + H+ (R04966, EC 1.3.1.9). Catalysed by enoyl-[acyl-carrier protein] reductase I: FK178_01040; enoyl-[acyl-carrier protein] reductase II: FK178_07050. Alternatively: Tetradecanoyl-[acp] + NADP+ <=> trans-Tetradec-2-enoyl-[acp] + NADPH + H+ (R04967, EC 1.3.1.10, 1.3.1.104). Catalysed by enoyl-[acyl-carrier protein] reductase I: FK178_01040; enoyl-[acyl-carrier protein] reductase III: FK178_04090.
(25) Tetradecanoyl-[acp] + Malonyl-[acyl-carrier protein] => 3-Oxohexadecanoyl-[acp]. Tetradecanoyl-[acp] + Malonyl-[acyl-carrier protein] <=> 3-Oxohexadecanoyl-[acp] + CO2 + Acyl-carrier protein (R04968, EC 2.3.1.179, 2.3.1.41). Catalysed by 3-oxoacyl-[acyl-carrier-protein] synthase I: FK178_04080, FK178_04375; 3-oxoacyl-[acyl-carrier-protein] synthase II: FK178_04360, FK178_11430, fabF.
(26) 3-Oxohexadecanoyl-[acp] => (3R)-3-Hydroxypalmitoyl-[acyl-carrier protein]. (3R)-3-Hydroxypalmitoyl-[acyl-carrier protein] + NADP+ <=> 3-Oxohexadecanoyl-[acp] + NADPH + H+ (R04543, EC 1.1.1.100). Catalysed by 3-oxoacyl-[acyl-carrier protein] reductase: FK178_03445, fabG, FK178_04620.
(27) (3R)-3-Hydroxypalmitoyl-[acyl-carrier protein] => trans-Hexadec-2-enoyl-[acp]. (3R)-3-Hydroxypalmitoyl-[acyl-carrier protein] <=> trans-Hexadec-2-enoyl-[acp] + H2O (R04544, EC 4.2.1.59). Catalysed by 3-hydroxyacyl-[acyl-carrier-protein] dehydratase: FK178_04085, FK178_04340; UDP-3-O-[3-hydroxymyristoyl] N-acetylglucosamine deacetylase / 3-hydroxyacyl-[acyl-carrier-protein] dehydratase: FK178_03655.
(28) trans-Hexadec-2-enoyl-[acp] => Hexadecanoyl-[acp]. Hexadecanoyl-[acp] + NAD+ <=> trans-Hexadec-2-enoyl-[acp] + NADH + H+ (R04969, EC 1.3.1.9). Catalysed by enoyl-[acyl-carrier protein] reductase I: FK178_01040; enoyl-[acyl-carrier protein] reductase II: FK178_07050. Alternatively: Hexadecanoyl-[acp] + NADP+ <=> trans-Hexadec-2-enoyl-[acp] + NADPH + H+ (R04970, EC 1.3.1.10, 1.3.1.104). Catalysed by enoyl-[acyl-carrier protein] reductase I: FK178_01040; enoyl-[acyl-carrier protein] reductase III: FK178_04090.

## Fatty acid biosynthesis, initiation (module M00082, complete in this genome)
(1) Acetyl-CoA => Malonyl-CoA. ATP + Acetyl-CoA + HCO3- <=> ADP + Orthophosphate + Malonyl-CoA (R00742, EC 6.4.1.2). Catalysed by acetyl-CoA carboxylase, biotin carboxylase subunit: accC (FK178_12105); acetyl-CoA carboxylase carboxyl transferase subunit alpha: FK178_00785; acetyl-CoA carboxylase carboxyl transferase subunit beta: FK178_00055; acetyl-CoA carboxylase biotin carboxyl carrier protein: accB (FK178_12110).
(2) Malonyl-CoA => Malonyl-[acyl-carrier protein]. Malonyl-CoA + Acyl-carrier protein <=> CoA + Malonyl-[acyl-carrier protein] (R01626, EC 2.3.1.39). Catalysed by [acyl-carrier-protein] S-malonyltransferase: fabD (FK178_09590).
(3) From the substrate of step 1: Acetyl-CoA => Acetyl-[acyl-carrier protein]. Reaction R01624. No gene is listed for this step.
(4) Acetyl-[acyl-carrier protein] + Malonyl-[acyl-carrier protein] => Acetoacetyl-[acp]. Reaction R04355 (FK178_04080, FK178_04375, FK178_04360, FK178_11430, fabF), as in step 1 of module M00083.
- Alternative to steps 3-4: Acetyl-CoA + Malonyl-[acyl-carrier protein] => Acetoacetyl-[acp]. Acetyl-CoA + Malonyl-[acyl-carrier protein] <=> Acetoacetyl-[acp] + CoA + CO2 (R10707, EC 2.3.1.180). Catalysed by 3-oxoacyl-[acyl-carrier-protein] synthase III: FK178_07780, FK178_12115, FK178_14385.

## Further reactions
- (S)-3-Hydroxyhexadecanoyl-CoA <=> 3-Oxopalmitoyl-CoA. (S)-3-Hydroxyhexadecanoyl-CoA + NAD+ <=> 3-Oxopalmitoyl-CoA + NADH + H+ (R04737, EC 1.1.1.35). Catalysed by 3-hydroxyacyl-CoA dehydrogenase: FK178_05870.
- 3-Oxopalmitoyl-CoA <=> Tetradecanoyl-CoA + Acetyl-CoA. Tetradecanoyl-CoA + Acetyl-CoA <=> CoA + 3-Oxopalmitoyl-CoA (R03991, EC 2.3.1.16). Catalysed by acetyl-CoA acyltransferase: FK178_05880.
- (S)-3-Hydroxytetradecanoyl-CoA <=> 3-Oxotetradecanoyl-CoA. (S)-3-Hydroxytetradecanoyl-CoA + NAD+ <=> 3-Oxotetradecanoyl-CoA + NADH (R04739, EC 1.1.1.35). Catalysed by 3-hydroxyacyl-CoA dehydrogenase: FK178_05870.
- 3-Oxotetradecanoyl-CoA <=> Lauroyl-CoA + Acetyl-CoA. Lauroyl-CoA + Acetyl-CoA <=> CoA + 3-Oxotetradecanoyl-CoA (R03858, EC 2.3.1.16). Catalysed by acetyl-CoA acyltransferase: FK178_05880.
- (S)-3-Hydroxydodecanoyl-CoA <=> 3-Oxododecanoyl-CoA. (S)-3-Hydroxydodecanoyl-CoA + NAD+ <=> 3-Oxododecanoyl-CoA + NADH + H+ (R04741, EC 1.1.1.35). Catalysed by 3-hydroxyacyl-CoA dehydrogenase: FK178_05870.
- 3-Oxododecanoyl-CoA <=> Decanoyl-CoA + Acetyl-CoA. Decanoyl-CoA + Acetyl-CoA <=> CoA + 3-Oxododecanoyl-CoA (R04742, EC 2.3.1.16). Catalysed by acetyl-CoA acyltransferase: FK178_05880.
- (S)-Hydroxydecanoyl-CoA <=> 3-Oxodecanoyl-CoA. (S)-Hydroxydecanoyl-CoA + NAD+ <=> 3-Oxodecanoyl-CoA + NADH + H+ (R04743, EC 1.1.1.35). Catalysed by 3-hydroxyacyl-CoA dehydrogenase: FK178_05870.
- 3-Oxodecanoyl-CoA <=> Octanoyl-CoA + Acetyl-CoA. Octanoyl-CoA + Acetyl-CoA <=> CoA + 3-Oxodecanoyl-CoA (R03778, EC 2.3.1.16). Catalysed by acetyl-CoA acyltransferase: FK178_05880.
- (S)-3-Hydroxyoctanoyl-CoA <=> 3-Oxooctanoyl-CoA. (S)-3-Hydroxyoctanoyl-CoA + NAD+ <=> 3-Oxooctanoyl-CoA + NADH + H+ (R04745, EC 1.1.1.35). Catalysed by 3-hydroxyacyl-CoA dehydrogenase: FK178_05870.
- 3-Oxooctanoyl-CoA <=> Hexanoyl-CoA + Acetyl-CoA. Hexanoyl-CoA + Acetyl-CoA <=> CoA + 3-Oxooctanoyl-CoA (R04747, EC 2.3.1.16). Catalysed by acetyl-CoA acyltransferase: FK178_05880.
- (S)-Hydroxyhexanoyl-CoA <=> 3-Oxohexanoyl-CoA. (S)-Hydroxyhexanoyl-CoA + NAD+ <=> 3-Oxohexanoyl-CoA + NADH + H+ (R04748, EC 1.1.1.35). Catalysed by 3-hydroxyacyl-CoA dehydrogenase: FK178_05870.
- 3-Oxohexanoyl-CoA <=> Butanoyl-CoA + Acetyl-CoA. Acetyl-CoA + Butanoyl-CoA <=> CoA + 3-Oxohexanoyl-CoA (R01177, EC 2.3.1.16, 2.3.1.9). Catalysed by acetyl-CoA C-acetyltransferase: FK178_04710; acetyl-CoA acyltransferase: FK178_05880.
- (S)-3-Hydroxybutanoyl-CoA <=> Acetoacetyl-CoA. (S)-3-Hydroxybutanoyl-CoA + NAD+ <=> Acetoacetyl-CoA + NADH + H+ (R01975, EC 1.1.1.35). Catalysed by 3-hydroxyacyl-CoA dehydrogenase: FK178_05870.
- Acetoacetyl-CoA <=> Acetyl-CoA. 2 Acetyl-CoA <=> CoA + Acetoacetyl-CoA (R00238, EC 2.3.1.16, 2.3.1.9). Catalysed by acetyl-CoA C-acetyltransferase: FK178_04710; acetyl-CoA acyltransferase: FK178_05880.
- Hexadecanoic acid => Palmitoyl-CoA. ATP + Hexadecanoic acid + CoA <=> AMP + Palmitoyl-CoA + Diphosphate (R01280, EC 6.2.1.3). Catalysed by long-chain-fatty-acid---CoA ligase: FK178_05855.
- Hexadecanoyl-[acp] => 3-Oxostearoyl-[acp]. Hexadecanoyl-[acp] + Malonyl-[acyl-carrier protein] <=> 3-Oxostearoyl-[acp] + Acyl-carrier protein + CO2 (R07762, EC 2.3.1.179, 2.3.1.41). Catalysed by 3-oxoacyl-[acyl-carrier-protein] synthase I: FK178_04080, FK178_04375; 3-oxoacyl-[acyl-carrier-protein] synthase II: FK178_04360, FK178_11430, fabF.
- 3-Oxostearoyl-[acp] => (3R)-3-Hydroxyoctadecanoyl-[acyl-carrier protein]. 3-Oxostearoyl-[acp] + NADPH + H+ <=> (3R)-3-Hydroxyoctadecanoyl-[acyl-carrier protein] + NADP+ (R07763, EC 1.1.1.100). Catalysed by 3-oxoacyl-[acyl-carrier protein] reductase: FK178_03445, fabG, FK178_04620.
- (3R)-3-Hydroxyoctadecanoyl-[acyl-carrier protein] => (2E)-Octadecenoyl-[acp]. (3R)-3-Hydroxyoctadecanoyl-[acyl-carrier protein] <=> (2E)-Octadecenoyl-[acp] + H2O (R07764, EC 2.3.1.-, 4.2.1.-). Catalysed by 3-hydroxyacyl-[acyl-carrier-protein] dehydratase: FK178_04085, FK178_04340.
- (2E)-Octadecenoyl-[acp] => Octadecanoyl-[acyl-carrier protein]. (2E)-Octadecenoyl-[acp] + NADH + H+ <=> Octadecanoyl-[acyl-carrier protein] + NAD+ (R07765, EC 1.3.1.9). Catalysed by enoyl-[acyl-carrier protein] reductase I: FK178_01040; enoyl-[acyl-carrier protein] reductase II: FK178_07050.
- Links Octadecanoyl-[acyl-carrier protein] and Oleoyl-[acyl-carrier protein]. Octadecanoyl-[acyl-carrier protein] + 2 Reduced ferredoxin + Oxygen + 2 H+ <=> Oleoyl-[acyl-carrier protein] + 2 Oxidized ferredoxin + 2 H2O (R03370, EC 1.14.19.2). Catalysed by acyl-[acyl-carrier protein] desaturase: FK178_12695.

## Modules complete in this genome
- beta-Oxidation, acyl-CoA synthesis (M00086)
- Fatty acid biosynthesis, initiation (M00082)
- Fatty acid biosynthesis, elongation (M00083)

## Related pathways
- Citrate cycle (TCA cycle)
